Degradation of aromatic compounds - Vibrio parahaemolyticus RIMD 2210633
KEGG pathway vpa01220
Organism: Vibrio parahaemolyticus RIMD 2210633 (Prokaryotes > Bacteria > other Gammaproteobacteria > Vibrio)
Projected from a reference pathway through KEGG orthologs, so not all of it need apply to this organism.
Class: Pathway map

Reactions:
Acetaldehyde => Acetyl-CoA. Acetaldehyde + CoA + NAD+ <=> Acetyl-CoA + NADH + H+ (R00228, EC 1.2.1.10). Catalysed by acetaldehyde dehydrogenase / alcohol dehydrogenase: VP2121.
5-Carboxymethyl-2-hydroxymuconate <=> 5-Carboxy-2-oxohept-3-enedioate (R04379, EC 5.3.3.10). Catalysed by 5-carboxymethyl-2-hydroxymuconate isomerase: VP0240.
3,4-Dihydroxybenzoate => 3-Carboxy-cis,cis-muconate. 3,4-Dihydroxybenzoate + Oxygen <=> 3-Carboxy-cis,cis-muconate (R01631, EC 1.13.11.3). Catalysed by protocatechuate 3,4-dioxygenase, beta subunit: VPA0640.
2-Carboxy-2,5-dihydro-5-oxofuran-2-acetate => 2-Oxo-2,3-dihydrofuran-5-acetate. 2-Carboxy-2,5-dihydro-5-oxofuran-2-acetate <=> 2-Oxo-2,3-dihydrofuran-5-acetate + CO2 (R03470, EC 4.1.1.44). Catalysed by 4-carboxymuconolactone decarboxylase: VPA1141.
Phenol => 4-Hydroxybenzoate. 4-Hydroxybenzoate <=> Phenol + CO2 (R01238, EC 4.1.1.61). Catalysed by flavin prenyltransferase: VP0315.
1-Hydroxymethylnaphthalene => 1-Naphthaldehyde. 1-Hydroxymethylnaphthalene + NAD+ <=> 1-Naphthaldehyde + NADH + H+ (R06917, EC 1.1.1.1). Catalysed by S-(hydroxymethyl)glutathione dehydrogenase / alcohol dehydrogenase: VPA0071; acetaldehyde dehydrogenase / alcohol dehydrogenase: VP2121; alcohol dehydrogenase: VPA0566.
(2-Naphthyl)methanol => 2-Naphthaldehyde. (2-Naphthyl)methanol + NAD+ <=> 2-Naphthaldehyde + NADH + H+ (R06927, EC 1.1.1.1). Catalysed by S-(hydroxymethyl)glutathione dehydrogenase / alcohol dehydrogenase: VPA0071; acetaldehyde dehydrogenase / alcohol dehydrogenase: VP2121; alcohol dehydrogenase: VPA0566.
